Nicotinate and nicotinamide metabolism in Bifidobacterium longum subsp. longum (strain JDM301)
Subsystem of Path2Models BMID000000141775, a genome-scale metabolic model of Bifidobacterium longum subsp. longum (strain JDM301). It holds 17 reactions and 13 genes.
The model assigns no subsystems; reactions are grouped by the KEGG pathway of their KEGG reaction, so a group may be only a fragment of its pathway. Arrows are two-way because the pipeline did not curate directions.

- H(+) + hydrogen peroxide + Iminoaspartate <-> dioxygen + L-aspartate(1-) in the intracellular. L-aspartate:oxygen oxidoreductase (EC 1.4.3.16), encoded by BLJ_1226.
- H(+) + H(+) + Iminoaspartate + NADPH <-> L-aspartate(1-) + NADP(+) in the intracellular. L-aspartate:NADP+ oxidoreductase (deaminating) (EC 1.4.1.21), encoded by BLJ_1226.
- H(+) + H(+) + NADH(2-) + Iminoaspartate <-> L-aspartate(1-) + NAD(+) in the intracellular. L-aspartate:NAD+ oxidoreductase (deaminating) (EC 1.4.1.21), encoded by BLJ_1226.
- H2O + ATP + deamido-NAD(2-) + L-glutamine zwitterion <-> H(+) + diphosphate(3-) + AMP + NAD(+) + L-glutamate in the intracellular. Deamido-NAD+:L-glutamine amido-ligase (AMP-forming) (EC 6.3.1.5, 6.3.5.1), encoded by BLJ_0777.
- H2O + NAD(+) <-> 2 H(+) + AMP + beta-nicotinamide D-ribonucleotide in the intracellular. NAD+ phosphohydrolase (EC 3.6.1.22, 3.6.1.9, 6.5.1.2), encoded by BLJ_0442.
- H(+) + ATP + beta-nicotinamide D-ribonucleotide <-> diphosphate(3-) + NAD(+) in the intracellular. ATP:nicotinamide-nucleotide adenylyltransferase (EC 2.7.7.1, 2.7.7.18), encoded by BLJ_0674.
- H(+) + NADP(+) + ADP <-> ATP + NAD(+) in the intracellular. ATP:NAD+ 2'-phosphotransferase (EC 2.7.1.23), encoded by BLJ_0658 or BLJ_0894 or BLJ_0895 or BLJ_0896.
- NADPH + NAD(+) <-> NADH(2-) + NADP(+) in the intracellular. NADPH:NAD+ oxidoreductase (EC 1.6.1.1, 1.6.1.2), encoded by BLJ_0894 or BLJ_0895 or BLJ_0896 or BLJ_0658.
- H(+) + diphosphate(3-) + AMP + NAD(+) <-> NH4(+) + ATP + deamido-NAD(2-) in the intracellular. deamido-NAD+:ammonia ligase (AMP-forming) (EC 6.3.1.5, 6.3.5.1), encoded by BLJ_0777.
- H2O + deamido-NAD(2-) <-> 2 H(+) + AMP + nicotinate beta-D-ribonucleotide in the intracellular. Deamino-NAD+ nucleotidohydrolase (EC 3.6.1.22, 3.6.1.9), encoded by BLJ_0442.
- 2 H(+) + 5-phosphoribosyl diphosphate + quinolinate(2-) <-> diphosphate(3-) + CO(2) + nicotinate beta-D-ribonucleotide in the intracellular. Nicotinate-nucleotide:pyrophosphate phosphoribosyltransferase (carboxylating) (EC 2.4.2.19), encoded by BLJ_1225.
- nicotinate beta-D-ribonucleotide + H2O <-> beta-D-ribosylnicotinate + phosphate in the intracellular. Nicotinate D-ribonucleotide phosphohydrolase (EC 3.1.3.5), encoded by BLJ_1449.
- H(+) + nicotinate beta-D-ribonucleotide + ATP <-> diphosphate(3-) + deamido-NAD(2-) in the intracellular. ATP:nicotinamide-nucleotide adenylyltransferase (EC 2.7.7.1, 2.7.7.18), encoded by BLJ_0674.
- H(+) + nicotinate + 5-phosphoribosyl diphosphate <-> diphosphate(3-) + nicotinate beta-D-ribonucleotide in the intracellular. Nicotinate D-ribonucleotide:diphosphate phosphoribosyltransferase (EC 2.4.2.11), encoded by BLJ_0383.
- H2O + nicotinamide <-> NH4(+) + nicotinate in the intracellular. Nicotinamide amidohydrolase (EC 3.5.1.19), encoded by BLJ_0849.
- H2O + beta-nicotinamide D-ribonucleotide <-> beta-nicotinamide D-riboside + phosphate in the intracellular. Nicotinamide ribonucleotide phosphohydrolase (EC 3.1.3.5), encoded by BLJ_1449.
- Iminoaspartate + glycerone phosphate <-> 2 H2O + quinolinate(2-) + phosphate in the intracellular. glycerone phosphate:iminosuccinate alkyltransferase (cyclizing) (EC 2.5.1.72), encoded by BLJ_1227.

Genes: BLJ_0442, BLJ_1226, BLJ_1227, BLJ_1225, BLJ_1449, BLJ_0674, BLJ_0777, BLJ_0383, BLJ_0849, BLJ_0658, BLJ_0894, BLJ_0895, BLJ_0896